One subsystem of Path2Models BMID000000142387, a genome-scale metabolic model of Spirochaeta africana (strain ATCC 700263 / DSM 8902 / Z-7692): 1 reaction and 1 gene.
The model assigns no subsystems; reactions are grouped by the KEGG pathway of their KEGG reaction, so a group may be only a fragment of its pathway. Arrows are two-way because the pipeline did not curate directions.

1. toluene,NADH:oxygen oxidoreductase (1,2-hydroxylating), EC 1.14.12.11
   H(+) + NADH(2-) + dioxygen + toluene ⇌ toluene-cis-1,2-dihydrodiol + NAD(+)  (intracellular)
   Genes: Spiaf_1698

Subsystem: Toluene degradation